AGORA 1.03 Bifidobacterium scardovii JCM 12489 = DSM 13734: Inositol phosphate metabolism
Organism: Bifidobacterium scardovii JCM 12489 = DSM 13734
3 reactions and 1 gene.

- H2O + 1D-myo-inositol 1-phosphate(2-) => myo-inositol + phosphate in the cytosol. Myo-Inositol 1-Phosphatase (EC 3.1.3.25), encoded by g.239975.CDS.296.
- H2O + 1D-myo-inositol 3-phosphate(2-) => myo-inositol + phosphate in the cytosol. Myo-Inositol 3-Phosphatase (EC 3.1.3.25), encoded by g.239975.CDS.296.
- H2O + 1D-myo-inositol 4-phosphate(2-) => myo-inositol + phosphate in the cytosol. Myo-Inositol 4-Phosphatase (EC 3.1.3.25), encoded by g.239975.CDS.296.